One subsystem of AGORA2 Desulfovibrio sp 6 1 46AFAA, a genome-scale metabolic model of Desulfovibrio sp 6 1 46AFAA, version 2.01: 5 reactions and 4 genes.

- ATP + H+ + Propionate → Propinol adenylate + Diphosphate in the cytosol. Propanoate:CoA ligase (AMP-forming) irreversible, encoded by HMPREF1022_RS03610.
- Propinol adenylate + CoA ⇌ AMP + H+ + Propanoyl-CoA in the cytosol. Propinol Adenylate:Coa Ligase (AMP-Forming) Ec:6.2.1.17 Ec:6.2.1.1, encoded by HMPREF1022_RS03610.
- ATP + D-glycerate → 3-Phospho-D-glycerate + ADP + H+ in the cytosol. ATP:(R)-Glycerate 3-Phosphotransferase Ec:2.7.1.31, encoded by HMPREF1022_RS06535 or HMPREF1022_RS08670.
- Isocitrate + NADP+ ⇌ oxalatosuccinate(3-) + H+ + NADPH in the cytosol. Isocitrate:NADP+ Oxidoreductase (Decarboxylating) Ec:1.1.1.42, encoded by HMPREF1022_RS12625.
- oxalatosuccinate(3-) + H+ → 2-Oxoglutarate + CO2 in the cytosol. Oxalosuccinate:NADP+ Oxidoreductase (Decarboxylating) Ec:1.1.1.42, encoded by HMPREF1022_RS12625.

Genes: HMPREF1022_RS12625, HMPREF1022_RS03610, HMPREF1022_RS06535, HMPREF1022_RS08670

Subsystem: Unassigned